# Cardiolipin Biosynthesis CL(20:3(11Z,14Z,17Z)/18:4(6Z,9Z,12Z,15Z)/16:1(9Z)/18:1(9Z)) (SMP0244109)

Organism: Homo sapiens
Category: Metabolite Pathway / Metabolic

## Summary
Cardiolipin (CL) is an important component of the inner mitochondrial membrane where it constitutes about 20% of the total lipid composition. It is essential for the optimal function of numerous enzymes that are involved in mitochondrial energy metabolism (Wikipedia). Cardiolipin biosynthesis occurs mainly in the mitochondria, but there also exists an alternative synthesis route for CDP-diacylglycerol that takes place in the endoplasmic reticulum. This second route may supplement this pathway. All membrane-localized enzymes are coloured dark green in the image. First, dihydroxyacetone phosphate (or glycerone phosphate) from glycolysis is used by the cytosolic enzyme glycerol-3-phosphate dehydrogenase [NAD(+)] to synthesize sn-glycerol 3-phosphate. Second, the mitochondrial outer membrane enzyme glycerol-3-phosphate acyltransferase esterifies an acyl-group to the sn-1 position of sn-glycerol 3-phosphate to form 1-acyl-sn-glycerol 3-phosphate (lysophosphatidic acid or LPA). Third, the enzyme 1-acyl-sn-glycerol-3-phosphate acyltransferase converts LPA into phosphatidic acid (PA or 1,2-diacyl-sn-glycerol 3-phosphate) by esterifying an acyl-group to the sn-2 position of the glycerol backbone. PA is then transferred to the inner mitochondrial membrane to continue cardiolipin synthesis. Fourth, magnesium-dependent phosphatidate cytidylyltransferase catalyzes the conversion of PA into CDP-diacylglycerol. Fifth, CDP-diacylglycerol--glycerol-3-phosphate 3-phosphatidyltransferase synthesizes phosphatidylglycerophosphate (PGP). Sixth, phosphatidylglycerophosphatase and protein-tyrosine phosphatase dephosphorylates PGP to form phosphatidylglycerol (PG). Last, cardiolipin synthase catalyzes the synthesis of cardiolipin by transferring a phosphatidyl group from a second CDP-diacylglycerol to PG. It requires a divalent metal cation cofactor.

## Reactions among these elements
1. Dihydroxyacetone phosphate + NADH => Glycerol 3-phosphate + NAD; catalyst: Glycerol-3-phosphate dehydrogenase [NAD(+)], cytoplasmic (GPD1)

## Proteins
Glycerol-3-phosphate dehydrogenase [NAD(+)], cytoplasmic (GPD1, P21695); 1-Acyl-sn-glycerol-3-phosphate acyltransferase epsilon (AGPAT5, Q9NUQ2); Phosphatidate cytidylyltransferase 2 (CDS2, O95674); CDP-diacylglycerol--glycerol-3-phosphate 3-phosphatidyltransferase, mitochondrial (PGS1, Q32NB8); Phosphatidylglycerophosphatase and protein-tyrosine phosphatase 1 (PTPMT1, Q8WUK0); Cardiolipin synthase (CRLS1, Q9UJA2); Glycerol-3-phosphate acyltransferase

## Genes in the diagram
GPAM

## Metabolites
CDP-DG(16:1(9Z)/18:1(9Z)); Coenzyme A; Cytidine monophosphate; Cytidine triphosphate; Dihydroxyacetone phosphate; Eicosatrienoyl-CoA; Glycerol 3-phosphate; Hydrogen Ion; NAD; NADH; PG(16:0/16:0); Phosphate; Pyrophosphate; Stearidonoyl-CoA; Water

## References
PMID 16678169, PMID 21173190, PMID 22409430, PMID 18238778, PMID 16460752, PMID 24549054, PMID 7772607, PMID 14702039, PMID 17974005